NAD and NADP cofactor biosynthesis global in Ralstonia pseudosolanacearum GMI1000
Subsystem of Ralstonia solanacearum GMI1000 SEED model (ModelSEED/ProjectNotebooks), a genome-scale metabolic model of Ralstonia pseudosolanacearum GMI1000. It holds 15 reactions and 15 genes.

1. ADPribose ribophosphohydrolase (rxn00775), EC 3.6.1.13
   H2O + ADPribose -> AMP + ribose-5-phosphate  (cytosol)
   Genes: (peg.2047) or (peg.4275)

2. ATP:nicotinamide-nucleotide adenylyltransferase (rxn00105), EC 2.7.7.1
   ATP + Nicotinamide ribonucleotide <-> NAD + PPi  (cytosol)
   Genes: (peg.2193) or (peg.4275)

3. 3-Hydroxy-L-kynurenine hydrolase (rxn01930), EC 3.7.1.3
   H2O + 3-Hydroxy-L-kynurenine -> L-Alanine + H+ + 3-Hydroxyanthranilate  (cytosol)
   Genes: peg.759

4. L-aspartate oxidase (rxn00338), EC 1.4.3.16
   O2 + L-Aspartate -> H2O2 + H+ + Iminoaspartate  (cytosol)
   Genes: (peg.2447) or (peg.4701)

5. quinolinate synthase (rxn02988), EC 2.5.1.72
   Glycerone-phosphate + Iminoaspartate -> 2 H2O + Phosphate + H+ + Quinolinate  (cytosol)
   Genes: peg.2449

6. Nicotinate-nucleotide:pyrophosphate phosphoribosyltransferase (rxn02402), EC 2.4.2.19
   2 H+ + PRPP + Quinolinate -> CO2 + PPi + Nicotinate ribonucleotide  (cytosol)
   Genes: peg.2448

7. ATP:nicotinamide-nucleotide adenylyltransferase (rxn02155), EC 2.7.7.1
   ATP + Nicotinate ribonucleotide <-> PPi + Deamido-NAD  (cytosol)
   Genes: peg.2193

8. Deamino-NAD+:ammonia ligase (AMP-forming) (rxn00138), EC 6.3.1.5
   ATP + NH3 + Deamido-NAD -> NAD + PPi + AMP  (cytosol)
   Genes: peg.2347

9. Deamido-NAD+:L-glutamine amido-ligase (AMP-forming) (rxn00190), EC 6.3.5.1
   H2O + ATP + L-Glutamine + Deamido-NAD -> NAD + PPi + AMP + L-Glutamate  (cytosol)
   Genes: peg.2347

10. Nicotinate D-ribonucleotide:pyrophosphate phosphoribosyltransferase (rxn01265), EC 2.4.2.11
   PPi + Nicotinate ribonucleotide <-> H+ + PRPP + Niacin  (cytosol)
   Genes: peg.1031

11. Nicotinamide-nucleotide:pyrophosphate (rxn00941), EC 2.4.2.12
   PPi + Nicotinamide ribonucleotide <-> H+ + PRPP + Nicotinamide  (cytosol)
   Genes: peg.4276

12. Nicotinamide amidohydrolase (rxn00938), EC 3.5.1.19
   H2O + Nicotinamide -> NH3 + Niacin  (cytosol)
   Genes: peg.1760

13. ATP:NAD+ 2'-phosphotransferase (rxn00077), EC 2.7.1.23
   ATP + NAD <-> NADP + ADP  (cytosol)
   Genes: peg.2650

14. L-tryptophan:oxygen 2,3-oxidoreductase (decyclizing) (rxn00478), EC 1.13.11.11
   O2 + L-Tryptophan -> N-Formylkynurenine  (cytosol)
   Genes: peg.758

15. N-Formyl-L-kynurenine amidohydrolase (rxn01437), EC 3.5.1.9
   H2O + N-Formylkynurenine <-> Formate + H+ + L-Kynurenine  (cytosol)
   Genes: peg.760

Genes: peg.2047, peg.4275, peg.2449, peg.2193, peg.1760, peg.1031, peg.760, peg.759, peg.2448, peg.2347, peg.2447, peg.4701, peg.2650, peg.4276, peg.758